One subsystem of AGORA2 Treponema denticola ATCC 33520, a genome-scale metabolic model of Treponema denticola ATCC 33520, version 2.01: 29 reactions and 1 gene.

1. 3-Deoxy-D-manno-octulosonate synthase, EC 4.1.2.23
   D-Arabinose + Pyruvate -> 3-Deoxy-D-manno-2-octulosonate  (cytosol)
   MetaNetX MNXR7083

2. 3-deoxy-manno-octulosonate cytidylyltransferase, EC 2.7.7.38
   CTP + 3-Deoxy-D-manno-2-octulosonate -> CMP-3-deoxy-D-manno-octulosonate + Diphosphate  (cytosol)
   MetaNetX MNXR69298

3. 3-deoxy-D-manno-octulosonic acid transferase, EC 2.4.99.13
   CMP-3-deoxy-D-manno-octulosonate + KDO-lipid IV(A) <-> CMP + H+ + KDO(2)-lipid IV(A)  (cytosol)
   MetaNetX MNXR3620

4. Endotoxin Synthesis (lauroyl transferase), EC 2.3.1.-
   Dodecanoyl-ACP (n-C12:0ACP) + KDO(2)-lipid IV(A) -> acyl carrier protein + KDO(2)-lipid IV(A) with laurate  (cytosol)
   MetaNetX MNXR37169

5. Endotoxin Synthesis (myristoyl transferase), EC 2.3.1.-
   KDO(2)-lipid IV(A) with laurate + Myristoyl-ACP (n-C14:0ACP) -> acyl carrier protein + KDO(2)-lipid (A)  (cytosol)
   MetaNetX MNXR26675

6. heptosyltransferase I (LPS core synthesis), EC 2.4.1.-
   ADP-L-glycero-D-manno-heptose + KDO(2)-lipid (A) -> ADP + H+ + heptosyl-kdo2-lipidA  (cytosol)
   MetaNetX MNXR2941

7. heptosyltransferase II (LPS core synthesis), EC 2.4.1.-
   ADP-L-glycero-D-manno-heptose + heptosyl-kdo2-lipidA -> ADP + H+ + heptosyl-heptosyl-kdo2-lipidA  (cytosol)
   MetaNetX MNXR2942

8. LPS heptose kinase I (LPS core synthesis), EC 2.7.1.166
   ATP + heptosyl-heptosyl-kdo2-lipidA -> ADP + H+ + phospho-heptosyl-heptosyl-kdo2-lipidA  (cytosol)
   MetaNetX MNXR69227

9. heptosyltransferase III (LPS core synthesis), EC 2.4.1.-
   ADP-L-glycero-D-manno-heptose + phospho-heptosyl-heptosyl-kdo2-lipidA -> ADP + H+ + heptosyl-phospho-heptosyl-heptosyl-kdo2-lipidA  (cytosol)
   MetaNetX MNXR83108

10. LPS heptose kinase II (LPS core synthesis), EC 2.7.1.167
   ATP + heptosyl-phospho-heptosyl-heptosyl-kdo2-lipidA -> ADP + H+ + phospho-heptosyl-phospho-heptosyl-heptosyl-kdo2-lipidA  (cytosol)
   MetaNetX MNXR69228

11. 3-deoxy-D-manno-octulosonic acid transferase III (LPS core biosynthesis), EC 2.4.99.12
   CMP-3-deoxy-D-manno-octulosonate + phospho-heptosyl-phospho-heptosyl-heptosyl-kdo2-lipidA -> CMP + H+ + kdo-phospho-heptosyl-phospho-heptosyl-heptosyl-kdo2-lipidA  (cytosol)
   MetaNetX MNXR69478

12. rhamnosyltransferase I (LPS core biosynthesis), EC 2.4.1.-
   dTDP-L-rhamnose + kdo-phospho-heptosyl-phospho-heptosyl-heptosyl-kdo2-lipidA -> dTDP + H+ + inner core oligosaccharide lipid A (E coli)  (cytosol)
   MetaNetX MNXR94267

13. glucosyltransferase I (LPS core synthesis), EC 2.4.1.-
   inner core oligosaccharide lipid A (E coli) + UDPglucose -> glucosyl-inner core oligosaccharide lipid A + H+ + UDP  (cytosol)
   MetaNetX MNXR94192

14. galactosyltransferase I (LPS core synthesis), EC 2.4.1.-
   glucosyl-inner core oligosaccharide lipid A + UDPglucose -> galactosyl-glucosyl-inner core oligosaccharide lipid A + H+ + UDP  (cytosol)
   MetaNetX MNXR69104

15. glucosyltransferase II (LPS core synthesis), EC 2.4.1.-
   galactosyl-glucosyl-inner core oligosaccharide lipid A + UDPglucose -> glucosyl-galactosyl-glucosyl-inner core oligosaccharide lipid A + H+ + UDP  (cytosol)
   MetaNetX MNXR69158

16. glucosyltransferase III (LPS core synthesis), EC 2.4.1.-
   glucosyl-galactosyl-glucosyl-inner core oligosaccharide lipid A + UDPglucose -> glucosyl-glucosyl-galactosyl-glucosyl-inner core oligosaccharide lipid A + H+ + UDP  (cytosol)
   MetaNetX MNXR69159

17. heptosyltransferase IV (LPS core synthesis), EC 2.4.1.56
   ADP-L-glycero-D-manno-heptose + glucosyl-glucosyl-galactosyl-glucosyl-inner core oligosaccharide lipid A -> ADP + core oligosaccharide lipid A + H+  (cytosol)
   MetaNetX MNXR83109

18. 3-deoxy-D-manno-octulosonic acid transferase, EC 2.4.99.12
   CMP-3-deoxy-D-manno-octulosonate + 2,3,23-Tetrakis(beta-hydroxymyristoyl)-D-glucosaminyl-1,6-beta-D-glucosamine 1,4-bisphosphate -> CMP + H+ + KDO-lipid IV(A)  (cytosol)
   MetaNetX MNXR3619

19. sedoheptulose 7-phosphate isomerase (reversible), EC 5.3.1.-
   Sedoheptulose 7-phosphate <-> D-Glycero-D-manno-heptose 7-phosphate  (cytosol)
   MetaNetX MNXR19002

20. D-glycero-D-manno-heptose 7-phosphate kinase, EC 2.7.1.167, 2.7.7.70
   ATP + D-Glycero-D-manno-heptose 7-phosphate -> ADP + D-Glycero-D-manno-heptose 1,7-bisphosphate + H+  (cytosol)
   MetaNetX MNXR58824

21. D-glycero-D-manno-heptose 1,7-bisphosphate phosphatase, EC 3.1.3.82, 3.1.3.83
   D-Glycero-D-manno-heptose 1,7-bisphosphate + H2O -> D-Glycero-D-manno-heptose 1-phosphate + phosphate  (cytosol)
   MetaNetX MNXR2786

22. D-glycero-D-manno-hepose 1-phosphate adenyltransferase, EC 2.7.1.167, 2.7.7.70
   ATP + D-Glycero-D-manno-heptose 1-phosphate + H+ -> ADP-D-glycero-D-manno-heptose + Diphosphate  (cytosol)
   MetaNetX MNXR74523

23. ADP-D-glycero-D-manno-heptose epimerase, EC 5.1.3.20
   ADP-D-glycero-D-manno-heptose -> ADP-L-glycero-D-manno-heptose  (cytosol)
   MetaNetX MNXR74422

24. dTDP-4-dehydrorhamnose reductase, reversible, EC 1.1.1.133
   dTDP-4-dehydro-6-deoxy-L-mannose(2-) + H+ + NADPH <-> dTDP-L-rhamnose + NADP+  (cytosol)
   Genes: HMPREF9722_RS09225
   MetaNetX MNXR69950

25. UDP-3-O-acetylglucosamine deacetylase, EC 3.5.1.108
   H2O + UDP-3-O-(3-hydroxytetradecanoyl)-N-acetylglucosamine -> Acetate + UDP-3-O-(3-hydroxytetradecanoyl)-D-glucosamine  (cytosol)
   MetaNetX MNXR56025

26. UDP-3-O-(3-hydroxymyristoyl)glucosamine acyltransferase, EC 2.3.1.191
   (R)-3-Hydroxytetradecanoyl-[acyl-carrier protein] + UDP-3-O-(3-hydroxytetradecanoyl)-D-glucosamine -> acyl carrier protein + H+ + UDP-2,3-bis(3-hydroxytetradecanoyl)glucosamine  (cytosol)
   MetaNetX MNXR38093

27. Lipid A disaccaride synthase, EC 2.4.1.182
   2,3-Bis(3-hydroxytetradecanoyl)-beta-D-glucosaminyl 1-phosphate + UDP-2,3-bis(3-hydroxytetradecanoyl)glucosamine -> H+ + Lipid A Disaccharide + UDP  (cytosol)
   MetaNetX MNXR55674

28. Tetraacyldisaccharide 4kinase, EC 2.7.1.130
   ATP + Lipid A Disaccharide -> ADP + H+ + 2,3,23-Tetrakis(beta-hydroxymyristoyl)-D-glucosaminyl-1,6-beta-D-glucosamine 1,4-bisphosphate  (cytosol)
   MetaNetX MNXR5010

29. UDP-sugar hydrolase, EC 3.6.1.45
   H2O + UDP-2,3-bis(3-hydroxytetradecanoyl)glucosamine -> 2 H+ + 2,3-Bis(3-hydroxytetradecanoyl)-beta-D-glucosaminyl 1-phosphate + UMP  (cytosol)
   MetaNetX MNXR5314

Subsystem: Lipopolysaccharide biosynthesis